iCN718 strain model 1400867.3: genome-scale metabolic model of Acinetobacter baumannii strain 1400867.3
A strain model derived from iCN718 by gene presence; gene names are those of the reference strain.

The model has 1010 reactions, 888 metabolites and 692 genes. Metabolites by compartment: cytosol 767, extracellular space 119, periplasm 1, endoplasmic reticulum 1.

Subsystems (reactions, genes):
- Extracellular exchange: 119, 0
- Reactions with no subsystem: 67, 29
- Purine metabolism: 41, 27
- Pyrimidine metabolism: 27, 15
- Phenylalanine, tyrosine and tryptophan biosynthesis: 25, 27
- Glycerophospholipid metabolism: 24, 29
- Glycine, serine and threonine metabolism: 20, 36
- Urea cycle and metabolism of amino groups: 20, 25
- Porphyrin and chlorophyll metabolism: 20, 13
- Pyruvate metabolism: 19, 28
- Arginine and proline metabolism: 18, 13
- Histidine metabolism: 18, 28
- Nicotinate and nicotinamide metabolism: 18, 16
- Glycolysis/ Gluconeogenesis: 17, 30
- Tyrosine metabolism: 17, 38
- Ubiquinone biosynthesis: 16, 8
- Butanoate metabolism: 15, 42
- Valine, leucine and isoleucine biosynthesis: 14, 15
- Purine metabolism (De novo): 14, 15
- Valine, leucine and isoleucine degradation: 14, 28
- Folate biosynthesis: 14, 13
- Nitrogen metabolism: 13, 15
- Lipopolysaccharide biosynthesis: 13, 13
- Cysteine metabolism: 12, 10
- TCA cycle: 11, 17
- Pentose phosphate pathway: 11, 11
- Methionine metabolism: 11, 11
- Lysine biosynthesis: 11, 14
- Tryptophan metabolism: 11, 18
- Peptidoglycan biosynthesis: 11, 9
- Vitamin B6 metabolism: 11, 7
- Pantothenate and CoA biosynthesis: 11, 10
- Propanoate metabolism: 10, 24
- Biosynthesis of steroids: 10, 7
- Phenylalanine metabolism: 10, 26
- Riboflavin metabolism: 10, 8
- Aminosugars metabolism: 9, 7
- Glyoxylate and dicarboxylate metabolism: 9, 10
- Fatty acid metabolism: 9, 14
- Thiamine metabolism: 9, 8
- One carbon pool by folate: 9, 7
- Pyrimidine metabolism (De novo): 8, 7
- Alanine and aspartate metabolism: 8, 10
- Intracellular demand: 8, 0
- Oxidative phosphorylation: 7, 30
- Glycerolipid metabolism: 7, 10
- Glutamate metabolism: 7, 13
- Selenoamino acid metabolism: 7, 8
- Fructose and mannose metabolism: 6, 16
- Sulfur metabolism: 6, 6
- Biotin metabolism: 6, 5
- Nucleotide sugars metabolism: 5, 1
- beta-Alanine metabolism: 5, 7
- Glutathione metabolism: 5, 8
- Lysine degradation: 5, 4
- Fatty acid biosynthesis: 4, 16
- Starch and sucrose metabolism: 3, 2
- Aminophosphonate metabolism: 3, 5
- FUM transport: 3, 3
- ALA transport: 3, 1
- ARG transport: 3, 1
- ASN transport: 3, 0
- GLN transport: 3, 0
- GLU transport: 3, 6
- GLY transport: 3, 0
- PRO transport: 3, 4
- Galactose metabolism: 2, 2
- D-Glutamine and D-glutamate metabolism: 2, 4
- D-Alanine metabolism: 2, 3
- Biomass and maintenance functions: 2, 0
- MAL transport: 2, 2
- SUCC transport: 2, 1
- ASP transport: 2, 5
- CYS transport: 2, 0
- HIS transport: 2, 4
- ILE transport: 2, 1
- LEU transport: 2, 1
- LYS transport: 2, 5
- MET transport: 2, 6
- PHE transport: 2, 4
- SER transport: 2, 0
- THR transport: 2, 0
- TYR transport: 2, 3
- VAL transport: 2, 1
- Cyanoamino acid metabolism: 2, 1
- Transport, Extracellular: 2, 2
- Pentose and glucuronate interconversions: 1, 1
- Ascorbate and aldarate metabolism: 1, 4
- Inositol metabolism: 1, 2
- Taurine and hypotaurine metabolism: 1, 1
- Coenzymes and prosthetic groups: 1, 2
- IMAL transport: 1, 0
- FRU transport: 1, 0
- GLC transport: 1, 0
- GLUC transport: 1, 0
- MLT transport: 1, 0
- MNT transport: 1, 0
- NAGA transport: 1, 0
- SUC transport: 1, 0
- TRE transport: 1, 0
- 2PG transport: 1, 0
- 3PG transport: 1, 0
- AKG transport: 1, 1
- CIT transport: 1, 0
- FORMATE transport: 1, 0
- ICIT transport: 1, 0
- GLYCOLATE transport: 1, 0
- NO3 transport: 1, 4
- PI transport: 1, 1
- SLF transport: 1, 4
- DALA transport: 1, 0
- DGLU transport: 1, 0
- TRP transport: 1, 3
- DSER transport: 1, 0
- ORN transport: 1, 1
- PTRC transport: 1, 0
- SPRMD transport: 1, 0
- UREA transport: 1, 0
- CHOLINE transport: 1, 4
- ADN transport: 1, 0
- CYTD transport: 1, 0
- DA transport: 1, 0
- DC transport: 1, 0
- DG transport: 1, 0
- DT transport: 1, 0
- DU transport: 1, 0
- GSN transport: 1, 0
- URI transport: 1, 0
- CT transport: 1, 2
- XAN transport: 1, 1
- URA transport: 1, 3
- TR transport: 1, 7
- ETHA transport: 1, 0
- BETAINE transport: 1, 1
- BZ transport: 1, 0
- Glycolysis/Gluconeogensis/Butanoate metabolism: 1, 0
- Fatty acid biosynthesis             (nonanoic acid; c9:0): 1, 8
- Fatty acid biosynthesis             (decanoic acid; c10:0): 1, 8
- Fatty acid biosynthesis         (undecanoic acid; c11:0): 1, 8
- Fatty acid biosynthesis         (dodecanoic acid; c12:0): 1, 8
- Fatty acid biosynthesis           (tridecanoic acid; c13:0): 1, 8
- Fatty acid biosynthesis       (tetradecanoic acid; c14:0): 1, 8
- Fatty acid biosynthesis     (pentadecanoic acid; c15:0): 1, 8
- Fatty acid biosynthesis     (pentadecenoic acid; c15:1): 1, 8
- Fatty acid biosynthesis      (hexadecanoic acid; c16:0): 1, 8
- Fatty acid biosynthesis      (hexadecenoic acid; c16:1): 1, 8
- Fatty acid biosynthesis     (heptadecanoic acid; c17:0): 1, 8
- Fatty acid biosynthesis     (heptadecenoic acid; c17:1): 1, 8
- Fatty acid biosynthesis      (octadecanoic acid; c18:0): 1, 8
- Fatty acid biosynthesis      (octadecenoic acid; c18:1): 1, 8
- Fatty acid biosynthesis     (nonadecanoic acid; c19:0): 1, 8
- Fatty acid biosynthesis     (nonadecenoic acid; c19:1): 1, 8
- Fatty acid biosynthesis          (eicosanoic acid; c20:0): 1, 8
- Fatty acid metabolism           (decanoic acid; c10:0): 1, 24
- Fatty acid metabolism           (dodecanoic acid; c12:0): 1, 24
- Fatty acid metabolism        (tetradecanoic acid; c14:0): 1, 24
- Fatty acid metabolism      (pentadecanoic acid; c15:0): 1, 24
- Fatty acid metabolism       (hexadecanoic acid; c16:0): 1, 24
- Fatty acid metabolism       (hexadecenoic acid; c16:1): 1, 24
- Fatty acid metabolism       (heptadecanoic acid; c17:0): 1, 24
- Fatty acid metabolism       (heptadecenoic acid; c17:1): 1, 24
- Fatty acid metabolism        (octadecanoic acid; c18:0): 1, 24
- Fatty acid metabolism        (octadecenoic acid; c18:1): 1, 24
- Intracellular source/sink: 1, 0

Biomass reaction BIOMASS__3: 46 ATP C10H12N5O13P3 + 0.03 Cav c + 0.02 Lipids c + 0.005 Lps c + 0.027 Peptido + 0.04 Phospholipid c + 0.6 protein + 0.19 RNA c => 46 ADP C10H12N5O10P2 + Biomass: total + 46 Phosphate